Ubiquinone and other terpenoid-quinone biosynthesis in Escherichia coli (strain K12 / W3110 / ATCC 27325 / DSM 5911)
Subsystem of Path2Models BMID000000140427, a genome-scale metabolic model of Escherichia coli (strain K12 / W3110 / ATCC 27325 / DSM 5911). It holds 28 reactions and 20 genes.
The model assigns no subsystems; reactions are grouped by the KEGG pathway of their KEGG reaction, so a group may be only a fragment of its pathway. Arrows are two-way because the pipeline did not curate directions.

reaction | equation | compartment | EC | gene rule | PMID
MNXR32993_i: 4-(2-carboxyphenyl)-4-oxobutanoyl-CoA dehydratase (cyclizing) | H2O + 1,4-dihydroxy-2-naphthoyl-CoA(4-) ⇌ H(+) + 4-(2'-carboxyphenyl)-4-oxobutyryl-CoA | intracellular | 4.1.3.36 | Y75_p2226 | -
MNXR33936_i: O-Succinylbenzoate:CoA ligase (AMP-forming) | diphosphate(3-) + AMP + 4-(2'-carboxyphenyl)-4-oxobutyryl-CoA ⇌ CoA + 2-succinatobenzoate + ATP | intracellular | 6.2.1.26 | Y75_p2224 | -
MNXR4945_i: (1R,6R)-6-hydroxy-2-succinylcyclohexa-2,4-diene-1-carboxylate hydrolyase (2-succinylbenzoate-forming) | 2-succinatobenzoate + H2O ⇌ (1R,6R)-2-(3-carboxylatopropanoyl)-6-hydroxycyclohexa-2,4-diene-1-carboxylate | intracellular | 4.2.1.113 | Y75_p2225 | -
MNXR57288_i: 2-succinyl-6-hydroxy-2,4-cyclohexadiene-1-carboxylate synthase | (1R,6R)-2-(3-carboxylatopropanoyl)-6-hydroxycyclohexa-2,4-diene-1-carboxylate + pyruvate ⇌ 2-succinyl-5-enolpyruvyl-6-hydroxy-3-cyclohexene-1-carboxylate | intracellular | 4.2.99.20 | Y75_p2227 | -
MNXR57284_i: 2-succinyl-5-enolpyruvyl-6-hydroxy-3-cyclohexene-1-carboxylate synthase | H(+) + 2-oxoglutarate + isochorismate(2-) ⇌ CO(2) + 2-succinyl-5-enolpyruvyl-6-hydroxy-3-cyclohexene-1-carboxylate | intracellular | 2.2.1.9 | Y75_p2228 | -
MNXR59754_i: 4-hydroxy-3-polyprenylbenzoate carboxy-lyase | H(+) + 4-Hydroxy-3-polyprenylbenzoate ⇌ CO(2) + 2-Polyprenylphenol | intracellular | 4.1.1.- | Y75_p2277 or Y75_p3337 | -
MNXR18370_i: 2-polyprenylphenol,NADPH:oxygen oxidoreductase (6-hydroxylating) | H2O + NADP(+) + 2-Polyprenyl-6-hydroxyphenol ⇌ H(+) + dioxygen + 2-Polyprenylphenol + NADPH | intracellular | - | Y75_p3343 | -
MNXR15867_i: R04987 | 3-(all-trans-octaprenyl)benzene-1,2-diol + H2O + NADP(+) ⇌ H(+) + 2-octaprenylphenol + dioxygen + NADPH | intracellular | 1.14.13.- | Y75_p3343 | -
MNXR3978_i: 3-octaprenyl-4-hydroxybenzoate carboxy-lyase | H(+) + 4-hydroxy-3-octaprenylbenzoate ⇌ CO(2) + 2-octaprenylphenol | intracellular | 4.1.1.- | Y75_p2277 or Y75_p3337 | -
MNXR59899_i: all-trans-polyprenyl diphosphate:1,4-dihydroxy-2-naphthoate polyprenyltransferase | 1,4-dihydroxy-2-naphthoate + all-trans-Octaprenyl diphosphate ⇌ diphosphate(3-) + CO(2) + 2-Demethylmenaquinone | intracellular | 2.5.1.74 | Y75_p3257 | -
MNXR59755_i: S-adenosyl-L-methione:demethylmenaquinone methyltransferase | H(+) + S-adenosyl-L-homocysteine + Menaquinone ⇌ S-adenosyl-L-methionine + 2-Demethylmenaquinone | intracellular | 2.1.1.163 | Y75_p3345 | -
MNXR18371_i: S-adenosyl-L-methionine:3-polyprenylcatechol 1-O-methyltransferase | H(+) + S-adenosyl-L-homocysteine + 2-Polyprenyl-6-methoxyphenol ⇌ S-adenosyl-L-methionine + 2-Polyprenyl-6-hydroxyphenol | intracellular | 2.1.1.222 | Y75_p2194 | -
MNXR3953_i: S-adenosyl-L-methionine:3-(all-trans-octaprenyl)benzene-1,2-diol 2-O-methyltransferase | H(+) + 2-methoxy-6-(all-trans-octaprenyl)phenol + S-adenosyl-L-homocysteine ⇌ S-adenosyl-L-methionine + 3-(all-trans-octaprenyl)benzene-1,2-diol | intracellular | 2.1.1.222, 2.1.1.64 | Y75_p2194 | -
MNXR60921_i: R08781 | S-adenosyl-L-homocysteine + Ubiquinone ⇌ S-adenosyl-L-methionine + 2-Polyprenyl-3-methyl-5-hydroxy-6-methoxy-1,4-benzoquinone | intracellular | 2.1.1.114, 2.1.1.64 | Y75_p2194 | -
MNXR60918_i: R08775 | H2O + NADP(+) + 2-Polyprenyl-3-methyl-5-hydroxy-6-methoxy-1,4-benzoquinone ⇌ H(+) + dioxygen + NADPH + 2-Polyprenyl-3-methyl-6-methoxy-1,4-benzoquinone | intracellular | 1.14.13.- | Y75_p0652 | -
MNXR60917_i: R08774 | S-adenosyl-L-homocysteine + 2-Polyprenyl-3-methyl-6-methoxy-1,4-benzoquinone ⇌ S-adenosyl-L-methionine + 2-Polyprenyl-6-methoxy-1,4-benzoquinone | intracellular | 2.1.1.201 | Y75_p3345 | -
MNXR18374_i: R08773 | H2O + 2-Polyprenyl-6-methoxy-1,4-benzoquinone ⇌ dioxygen + 2-Polyprenyl-6-methoxyphenol | intracellular | 1.14.13.- | Y75_p2839 | -
MNXR36135_i: R04989 | 2-methoxy-6-(all-trans-octaprenyl)phenol + dioxygen + NADPH ⇌ 6-methoxy-2-octaprenyl-1,4-benzoquinone + H2O + NADP(+) | intracellular | 1.14.13.- | Y75_p2839 | -
MNXR56039_i: methyltransferase | H(+) + S-adenosyl-L-homocysteine + 2-Octaprenyl-3-methyl-6-methoxy-1,4-benzoquinone ⇌ S-adenosyl-L-methionine + 6-methoxy-2-octaprenyl-1,4-benzoquinone | intracellular | 2.1.1.163, 2.1.1.201 | Y75_p3345 | -
MNXR59897_i: R05614 | H(+) + S-adenosyl-L-homocysteine + Ubiquinone-8 ⇌ S-adenosyl-L-methionine + 5-hydroxy-6-methoxy-3-methyl-2-octaprenyl-1,4-benzoquinone | intracellular | 2.1.1.64 | Y75_p2194 | -
MNXR60025_i: 2-Octaprenyl-3-methyl-6-methoxy-1,4-benzoquinone ,NADPH2:oxygen oxidoreductase | H2O + NADP(+) + 5-hydroxy-6-methoxy-3-methyl-2-octaprenyl-1,4-benzoquinone ⇌ H(+) + dioxygen + NADPH + 2-Octaprenyl-3-methyl-6-methoxy-1,4-benzoquinone | intracellular | 1.14.13.- | Y75_p0652 | -
MNXR60302_i: R06859 | H(+) + Phylloquinone + S-adenosyl-L-homocysteine ⇌ S-adenosyl-L-methionine + demethylphylloquinone | intracellular | 2.1.1.163 | Y75_p3345 | -
MNXR60301_i: R06858 | 1,4-dihydroxy-2-naphthoate + Phytyl diphosphate ⇌ diphosphate(3-) + CO(2) + demethylphylloquinone | intracellular | 2.5.1.- | Y75_p3257 | -
MNXR59756_i: Polyisopentenylpyrolinate:4-hydroxybenzoate nonaprenyltransferase | H(+) + diphosphate(3-) + 4-Hydroxy-3-polyprenylbenzoate ⇌ 4-hydroxybenzoate + all-trans-Polyprenyl diphosphate | intracellular | 2.5.1.-, 2.5.1.39 | Y75_p3927 | -
MNXR1161_i: chorismate pyruvate-lyase (4-hydroxybenzoate-forming) | 4-hydroxybenzoate + pyruvate ⇌ chorismate(2-) | intracellular | 4.1.3.40 | Y75_p3926 | -
MNXR3070_i: chorismate hydroxymutase | chorismate(2-) ⇌ isochorismate(2-) | intracellular | 5.4.4.2, 5.4.99.6 | Y75_p0582 or Y75_p2229 | -
MNXR55621_i: all-trans-octaprenyl-diphosphate:4-hydroxybenzoate 3-octaprenyltransferase | 4-hydroxybenzoate + all-trans-Octaprenyl diphosphate ⇌ diphosphate(3-) + 4-hydroxy-3-octaprenylbenzoate | intracellular | 2.5.1.-, 2.5.1.39 | Y75_p3927 | -
MNXR32524_i: L-tyrosine:2-oxoglutarate aminotransferase | 2-oxoglutarate + L-tyrosine zwitterion ⇌ 3-(4-hydroxyphenyl)pyruvate + L-glutamate | intracellular | 2.6.1.1, 2.6.1.5, 2.6.1.57, 2.6.1.9 | Y75_p0900 or Y75_p1984 or Y75_p3941 | -